Leifsonia xyli subsp. xyli str. CTCB07 (ModelSEED/ProjectNotebooks): Carotenoid biosynthesis
Organism: Leifsonia xyli subsp. xyli str. CTCB07
3 reactions and 1 gene.
The model file names no subsystems; reactions are grouped by the subsystem or pathway that their identifiers have in BiGG, VMH, KEGG or MetaCyc, so a group may be only a fragment of its pathway.

1. Geranylgeranyl-diphosphate:geranylgeranyl-diphosphate (rxn01489), EC 2.5.1.32, 2.5.1.99
   2 Geranylgeranyl diphosphate → PPi + Prephytoene diphosphate  (cytosol)
   Genes: peg_577

2. prephytoene diphosphate:geranylgeranyl-diphosphate (rxn02945), EC 2.5.1.32
   Prephytoene diphosphate → 15-cis-Phytoene + PPi  (cytosol)
   Genes: peg_577

3. prephytoene diphosphate:geranylgeranyl-diphosphate (rxn05031), EC 2.5.1.32
   Prephytoene diphosphate → PPi + Phytoene  (cytosol)
   Genes: peg_577